Propanoate metabolism in Latilactobacillus sakei
Subsystem of Lactobacillus sakei strain WiKim0063 (Tjmoutinho/Lactobacillus), a genome-scale metabolic model of Latilactobacillus sakei. It holds 9 reactions and 11 genes.
The model file names no subsystems; reactions are grouped by the subsystem or pathway that their identifiers have in BiGG, VMH, KEGG or MetaCyc, so a group may be only a fragment of its pathway.

1. Malonyl-CoA:pyruvate carboxytransferase (rxn00258_c), EC 2.1.3.1
   Pyruvate + Malonyl-CoA ⇌ Acetyl-CoA + Oxaloacetate  (cytosol)
   Genes: 1599__SBML_DOT7SBML_DOT__peg_._567

2. (S)-2-Methyl-3-oxopropanoyl-CoA:pyruvate carboxyltransferase (rxn00678_c), EC 2.1.3.1
   Pyruvate + D-methylmalonyl-CoA ⇌ Oxaloacetate + Propionyl-CoA  (cytosol)
   Genes: 1599__SBML_DOT7SBML_DOT__peg_._567

3. propanoyl-CoA:formate C-propanoyltransferase (rxn04794_c), EC 2.3.1.-, 2.3.1.54
   CoA + 2-Oxobutyrate ⇌ Formate + Propionyl-CoA  (cytosol)
   Genes: 1599__SBML_DOT7SBML_DOT__peg_._588

4. propanoyl-CoA:phosphate propanoyltransferase (rxn00670_c), EC 2.3.1.-, 2.3.1.222, 2.3.1.8
   Phosphate + Propionyl-CoA ⇌ CoA + Propionyl phosphate  (cytosol)
   Genes: 1599__SBML_DOT7SBML_DOT__peg_._958

5. ATP:propanoate phosphotransferase (rxn00985_c), EC 2.7.2.1, 2.7.2.15
   ATP + Propionate ⇌ ADP + Propionyl phosphate  (cytosol)
   Genes: 1599__SBML_DOT7SBML_DOT__peg_._1284 or 1599__SBML_DOT7SBML_DOT__peg_._1692 or 1599__SBML_DOT7SBML_DOT__peg_._911

6. glycerone-phosphate phosphate-lyase (methylglyoxal-forming) (rxn00748_c), EC 4.2.3.3
   Glycerone-phosphate → Phosphate + 2-Oxopropanal  (cytosol)
   Genes: 1599__SBML_DOT7SBML_DOT__peg_._775

7. (S)-Methylmalonyl-CoA hydrolase (rxn01995_c), EC 3.1.2.17
   H2O + D-methylmalonyl-CoA ⇌ CoA + H+ + Methylmalonate  (cytosol)
   Genes: 1599__SBML_DOT7SBML_DOT__peg_._199

8. Propane-1,3-diol:NAD+ 1-oxidoreductase (rxn01710_c), EC 1.1.1.1, 1.1.1.202
   NADH + H+ + Propanal ⇌ NAD + Optal  (cytosol)
   Genes: 1599__SBML_DOT7SBML_DOT__peg_._1606

9. 2-Hydroxybutyrate:NAD+ oxidoreductase (rxn00741_c), EC 1.1.1.27
   NAD + 2-Hydroxybutyrate ⇌ NADH + H+ + 2-Oxobutyrate  (cytosol)
   Genes: 1599__SBML_DOT7SBML_DOT__peg_._1222 or 1599__SBML_DOT7SBML_DOT__peg_._6

Genes: 1599__SBML_DOT7SBML_DOT__peg_._567, 1599__SBML_DOT7SBML_DOT__peg_._588, 1599__SBML_DOT7SBML_DOT__peg_._775, 1599__SBML_DOT7SBML_DOT__peg_._958, 1599__SBML_DOT7SBML_DOT__peg_._1284, 1599__SBML_DOT7SBML_DOT__peg_._1692, 1599__SBML_DOT7SBML_DOT__peg_._911, 1599__SBML_DOT7SBML_DOT__peg_._199, 1599__SBML_DOT7SBML_DOT__peg_._1606, 1599__SBML_DOT7SBML_DOT__peg_._1222, 1599__SBML_DOT7SBML_DOT__peg_._6